A KEGG organism pathway
Organism: Tateyamaria omphalii (Prokaryotes > Bacteria > Alphaproteobacteria > Tateyamaria)
The steps and any description are KEGG's general ones. This genome's genes are matched to them by orthology.

[Reaction sequence 1]
(1) Acetyl-CoA <=> Acetoacetyl-CoA. 2 Acetyl-CoA <=> CoA + Acetoacetyl-CoA (R00238, EC 2.3.1.9). Catalysed by acetyl-CoA C-acetyltransferase: BWR18_03150, BWR18_07125, BWR18_11730, BWR18_16275, BWR18_17890.
(2) Acetoacetyl-CoA <=> (R)-3-Hydroxybutanoyl-CoA. (R)-3-Hydroxybutanoyl-CoA + NADP+ <=> Acetoacetyl-CoA + NADPH + H+ (R01977, EC 1.1.1.36). Catalysed by acetoacetyl-CoA reductase: BWR18_11735.
(3) (R)-3-Hydroxybutanoyl-CoA <=> Crotonoyl-CoA. (R)-3-Hydroxybutanoyl-CoA <=> Crotonoyl-CoA + H2O (R03027, EC 4.2.1.55). Catalysed by 3-hydroxybutyryl-CoA dehydratase: BWR18_11555.
(4) Crotonoyl-CoA => (2S)-Ethylmalonyl-CoA. (2S)-Ethylmalonyl-CoA + NADP+ <=> Crotonoyl-CoA + CO2 + NADPH + H+ (R09291, EC 1.3.1.85). Catalysed by crotonyl-CoA carboxylase/reductase: BWR18_01125.
(5) (2S)-Ethylmalonyl-CoA <=> (2R)-Ethylmalonyl-CoA (R09979, EC 5.1.99.1). Catalysed by methylmalonyl-CoA/ethylmalonyl-CoA epimerase: BWR18_18665.
(6) (2R)-Ethylmalonyl-CoA <=> (2S)-Methylsuccinyl-CoA (R09292, EC 5.4.99.63). Catalysed by ethylmalonyl-CoA mutase: BWR18_01110.
(7) (2S)-Methylsuccinyl-CoA => 2-Methylfumaryl-CoA. (2S)-Methylsuccinyl-CoA + Electron-transferring flavoprotein <=> 2-Methylfumaryl-CoA + Reduced electron-transferring flavoprotein (R09293, EC 1.3.8.12). Catalysed by (2S)-methylsuccinyl-CoA dehydrogenase: BWR18_13585.
(8) 2-Methylfumaryl-CoA <=> L-erythro-3-Methylmalyl-CoA. L-erythro-3-Methylmalyl-CoA <=> 2-Methylfumaryl-CoA + H2O (R05076, EC 4.2.1.148). Catalysed by 2-methylfumaryl-CoA hydratase: BWR18_01040.
(9) L-erythro-3-Methylmalyl-CoA <=> Propanoyl-CoA + Glyoxylate. Propanoyl-CoA + Glyoxylate <=> L-erythro-3-Methylmalyl-CoA (R00934, EC 4.1.3.24). Catalysed by malyl-CoA/(S)-citramalyl-CoA lyase: BWR18_14535.
(10) Glyoxylate <=> L-Malyl-CoA. L-Malyl-CoA <=> Acetyl-CoA + Glyoxylate (R00473, EC 4.1.3.24). Catalysed by malyl-CoA/(S)-citramalyl-CoA lyase: BWR18_14535.
(11) L-Malyl-CoA => (S)-Malate. L-Malyl-CoA + H2O <=> (S)-Malate + CoA (R10612, EC 3.1.2.30). Catalysed by (3S)-malyl-CoA thioesterase: BWR18_01025.
(12) From the product of step 9: Propanoyl-CoA => (S)-Methylmalonyl-CoA. ATP + Propanoyl-CoA + HCO3- <=> ADP + Orthophosphate + (S)-Methylmalonyl-CoA (R01859, EC 6.4.1.3). Catalysed by propionyl-CoA carboxylase alpha subunit: BWR18_04220; propionyl-CoA carboxylase beta subunit: BWR18_04185.
(13) (S)-Methylmalonyl-CoA => (R)-Methylmalonyl-CoA. (R)-Methylmalonyl-CoA <=> (S)-Methylmalonyl-CoA (R02765, EC 5.1.99.1). Catalysed by methylmalonyl-CoA/ethylmalonyl-CoA epimerase: BWR18_18665.
(14) (R)-Methylmalonyl-CoA <=> Succinyl-CoA (R00833, EC 5.4.99.2). Catalysed by methylmalonyl-CoA mutase: BWR18_04240.

[Reaction sequence 2]
(1) beta-D-Glucose 6-phosphate => D-Glucono-1,5-lactone 6-phosphate. beta-D-Glucose 6-phosphate + NADP+ <=> D-Glucono-1,5-lactone 6-phosphate + NADPH + H+ (R02736, EC 1.1.1.363, 1.1.1.49). Catalysed by glucose-6-phosphate 1-dehydrogenase: BWR18_07575. Alternatively: beta-D-Glucose 6-phosphate + NAD+ <=> D-Glucono-1,5-lactone 6-phosphate + NADH + H+ (R10907, EC 1.1.1.363). Catalysed by glucose-6-phosphate 1-dehydrogenase: BWR18_07575.
(2) D-Glucono-1,5-lactone 6-phosphate => 6-Phospho-D-gluconate. D-Glucono-1,5-lactone 6-phosphate + H2O <=> 6-Phospho-D-gluconate (R02035, EC 3.1.1.31). Catalysed by 6-phosphogluconolactonase: BWR18_07570.
(3) 6-Phospho-D-gluconate => D-Ribulose 5-phosphate. 6-Phospho-D-gluconate + NADP+ <=> D-Ribulose 5-phosphate + CO2 + NADPH + H+ (R01528, EC 1.1.1.44). Catalysed by 6-phosphogluconate dehydrogenase: BWR18_19905. Alternatively: 6-Phospho-D-gluconate + NAD+ <=> D-Ribulose 5-phosphate + CO2 + NADH + H+ (R10221, EC 1.1.1.343). Catalysed by 6-phosphogluconate dehydrogenase: BWR18_19905.
(4) D-Ribulose 5-phosphate <=> D-Xylulose 5-phosphate (R01529, EC 5.1.3.1). Catalysed by ribulose-phosphate 3-epimerase: BWR18_00495.
(5) From the product of step 3: D-Ribulose 5-phosphate <=> D-Ribose 5-phosphate. D-Ribose 5-phosphate <=> D-Ribulose 5-phosphate (R01056, EC 5.3.1.6). Catalysed by ribose 5-phosphate isomerase A: BWR18_04770; ribose 5-phosphate isomerase B: BWR18_14935.
(6) D-Ribose 5-phosphate + D-Xylulose 5-phosphate <=> Sedoheptulose 7-phosphate + D-Glyceraldehyde 3-phosphate. Sedoheptulose 7-phosphate + D-Glyceraldehyde 3-phosphate <=> D-Ribose 5-phosphate + D-Xylulose 5-phosphate (R01641, EC 2.2.1.1). Catalysed by transketolase: BWR18_05465.
(7) Sedoheptulose 7-phosphate + D-Glyceraldehyde 3-phosphate <=> D-Erythrose 4-phosphate + D-Fructose 6-phosphate (R08575, EC 2.2.1.2). Catalysed by transaldolase: BWR18_10825.
(8) D-Erythrose 4-phosphate + D-Xylulose 5-phosphate <=> D-Fructose 6-phosphate + D-Glyceraldehyde 3-phosphate. D-Fructose 6-phosphate + D-Glyceraldehyde 3-phosphate <=> D-Erythrose 4-phosphate + D-Xylulose 5-phosphate (R01067, EC 2.2.1.1). Catalysed by transketolase: BWR18_05465.
(9) D-Fructose 6-phosphate <=> alpha-D-Glucose 6-phosphate. alpha-D-Glucose 6-phosphate <=> D-Fructose 6-phosphate (R13199, EC 5.3.1.9). Catalysed by glucose-6-phosphate isomerase: BWR18_07565.
(10) alpha-D-Glucose 6-phosphate <=> beta-D-Glucose 6-phosphate (R02739, EC 5.3.1.9). Catalysed by glucose-6-phosphate isomerase: BWR18_07565.

[Reaction sequence 3]
(1) Glycerone phosphate <=> D-Glyceraldehyde 3-phosphate. D-Glyceraldehyde 3-phosphate <=> Glycerone phosphate (R01015, EC 5.3.1.1). Catalysed by triosephosphate isomerase (TIM): BWR18_05615.
(2) D-Glyceraldehyde 3-phosphate <=> 3-Phospho-D-glyceroyl phosphate. D-Glyceraldehyde 3-phosphate + Orthophosphate + NAD+ <=> 3-Phospho-D-glyceroyl phosphate + NADH + H+ (R01061, EC 1.2.1.12). Catalysed by glyceraldehyde 3-phosphate dehydrogenase (phosphorylating): BWR18_05445, BWR18_05450, BWR18_19310.
(3) 3-Phospho-D-glyceroyl phosphate <=> 3-Phospho-D-glycerate. ATP + 3-Phospho-D-glycerate <=> ADP + 3-Phospho-D-glyceroyl phosphate (R01512, EC 2.7.2.3). Catalysed by phosphoglycerate kinase: BWR18_05305.
(4) 3-Phospho-D-glycerate <=> 2-Phospho-D-glycerate. 2-Phospho-D-glycerate <=> 3-Phospho-D-glycerate (R01518, EC 5.4.2.11, 5.4.2.12). Catalysed by 2,3-bisphosphoglycerate-independent phosphoglycerate mutase: BWR18_15620; 2,3-bisphosphoglycerate-dependent phosphoglycerate mutase: BWR18_07145.
(5) 2-Phospho-D-glycerate <=> Phosphoenolpyruvate. 2-Phospho-D-glycerate <=> Phosphoenolpyruvate + H2O (R00658, EC 4.2.1.11). Catalysed by enolase 1/2/3: BWR18_06220.
(6) Phosphoenolpyruvate => Pyruvate. ATP + Pyruvate <=> ADP + Phosphoenolpyruvate (R00200, EC 2.7.1.40). Catalysed by pyruvate kinase: BWR18_14490.

[Reaction sequence 4]
(1) beta-D-Glucose 6-phosphate => D-Glucono-1,5-lactone 6-phosphate. Reaction R02736 (BWR18_07575), as in step 1 of reaction sequence 2.
(2) D-Glucono-1,5-lactone 6-phosphate => 6-Phospho-D-gluconate. Reaction R02035 (BWR18_07570), as in step 2 of reaction sequence 2.
(3) 6-Phospho-D-gluconate => 2-Dehydro-3-deoxy-6-phospho-D-gluconate. 6-Phospho-D-gluconate <=> 2-Dehydro-3-deoxy-6-phospho-D-gluconate + H2O (R02036, EC 4.2.1.12). Catalysed by phosphogluconate dehydratase: BWR18_14035.
(4) 2-Dehydro-3-deoxy-6-phospho-D-gluconate <=> D-Glyceraldehyde 3-phosphate + Pyruvate (R05605, EC 4.1.2.14). Catalysed by 2-dehydro-3-deoxyphosphogluconate aldolase / (4S)-4-hydroxy-2-oxoglutarate aldolase: BWR18_14030.

[Reaction sequence 5]
(1) 3-Phospho-D-glycerate => 3-Phosphonooxypyruvate. 3-Phospho-D-glycerate + NAD+ <=> 3-Phosphonooxypyruvate + NADH + H+ (R01513, EC 1.1.1.95). Catalysed by D-3-phosphoglycerate dehydrogenase / 2-oxoglutarate reductase: BWR18_13260, BWR18_16240.
(2) 3-Phosphonooxypyruvate => O-Phospho-L-serine. O-Phospho-L-serine + 2-Oxoglutarate <=> 3-Phosphonooxypyruvate + L-Glutamate (R04173, EC 2.6.1.52). Catalysed by phosphoserine aminotransferase: BWR18_16235.
(3) O-Phospho-L-serine => L-Serine. O-Phospho-L-serine + H2O <=> L-Serine + Orthophosphate (R00582, EC 3.1.3.3). Catalysed by phosphoserine phosphatase: BWR18_16230.

[Reaction sequence 6]
(1) Oxaloacetate + Acetyl-CoA <=> Citrate. Citrate + CoA <=> Acetyl-CoA + H2O + Oxaloacetate (R00351, EC 2.3.3.1). Catalysed by citrate synthase: BWR18_08335.
(2) Citrate => Isocitrate. Citrate <=> cis-Aconitate + H2O (R01325, EC 4.2.1.3). Catalysed by aconitate hydratase: BWR18_02180. Then: Isocitrate <=> cis-Aconitate + H2O (R01900, EC 4.2.1.3). Catalysed by aconitate hydratase: BWR18_02180. Alternatively: Citrate <=> Isocitrate (R01324, EC 4.2.1.3). Catalysed by aconitate hydratase: BWR18_02180.
(3) Isocitrate => 2-Oxoglutarate. Isocitrate + NADP+ <=> Oxalosuccinate + NADPH + H+ (R01899, EC 1.1.1.42). Catalysed by isocitrate dehydrogenase: BWR18_06895, BWR18_07470. Then: Oxalosuccinate <=> 2-Oxoglutarate + CO2 (R00268, EC 1.1.1.42). Catalysed by isocitrate dehydrogenase: BWR18_06895, BWR18_07470. Alternatively: Isocitrate + NADP+ <=> 2-Oxoglutarate + CO2 + NADPH + H+ (R00267, EC 1.1.1.42). Catalysed by isocitrate dehydrogenase: BWR18_06895, BWR18_07470.

[Reaction sequence 7]
(1) L-Serine => O-Acetyl-L-serine. L-Serine + Acetyl-CoA <=> O-Acetyl-L-serine + CoA (R00586, EC 2.3.1.30). Catalysed by serine O-acetyltransferase: BWR18_05275.
(2) O-Acetyl-L-serine + Hydrogen sulfide => L-Cysteine. O-Acetyl-L-serine + Hydrogen sulfide <=> L-Cysteine + Acetate (R00897, EC 2.5.1.47). Catalysed by cysteine synthase: BWR18_06845.

[Reaction sequence 8]
(1) Acetyl-CoA <=> Acetyl phosphate. Acetyl-CoA + Orthophosphate <=> CoA + Acetyl phosphate (R00230, EC 2.3.1.8). Catalysed by phosphate acetyltransferase: BWR18_14635, BWR18_19550.
(2) Acetyl phosphate <=> Acetate. ATP + Acetate <=> ADP + Acetyl phosphate (R00315, EC 2.7.2.1). Catalysed by acetate kinase: BWR18_14640, BWR18_19555.

[Reaction sequence 9]
(1) (S)-Malate <=> Pyruvate + CO2. (S)-Malate + NADP+ <=> Pyruvate + CO2 + NADPH + H+ (R00216, EC 1.1.1.40). Catalysed by malate dehydrogenase (oxaloacetate-decarboxylating)(NADP+): BWR18_03075, BWR18_16620.
(2) Pyruvate => Phosphoenolpyruvate. ATP + Pyruvate + Orthophosphate <=> AMP + Phosphoenolpyruvate + Diphosphate (R00206, EC 2.7.9.1). Catalysed by pyruvate, orthophosphate dikinase: BWR18_04940.

[Reaction sequence 10 (genes listed for only part of it)]
(1) CO2 + D-Ribulose 1,5-bisphosphate => 3-Phospho-D-glycerate. Reaction R00024. No gene is listed for this step.
(2) 3-Phospho-D-glycerate <=> 3-Phospho-D-glyceroyl phosphate. Reaction R01512 (BWR18_05305), as in step 3 of reaction sequence 3.
(3) 3-Phospho-D-glyceroyl phosphate <=> D-Glyceraldehyde 3-phosphate. Reaction R01061 (BWR18_05445, BWR18_05450, BWR18_19310), as in step 2 of reaction sequence 3.
(4) D-Glyceraldehyde 3-phosphate <=> Glycerone phosphate. Reaction R01015 (BWR18_05615), as in step 1 of reaction sequence 3.
(5) D-Glyceraldehyde 3-phosphate + Glycerone phosphate <=> D-Fructose 1,6-bisphosphate. D-Fructose 1,6-bisphosphate <=> Glycerone phosphate + D-Glyceraldehyde 3-phosphate (R01068, EC 4.1.2.13). Catalysed by fructose-bisphosphate aldolase, class I: BWR18_06695; fructose-bisphosphate aldolase, class II: BWR18_02905.
(6) D-Fructose 1,6-bisphosphate => D-Fructose 6-phosphate. D-Fructose 1,6-bisphosphate + H2O <=> D-Fructose 6-phosphate + Orthophosphate (R00762, EC 3.1.3.11). Catalysed by fructose-1,6-bisphosphatase II / sedoheptulose-1,7-bisphosphatase: BWR18_09635.
(7) D-Fructose 6-phosphate + D-Glyceraldehyde 3-phosphate <=> D-Erythrose 4-phosphate + D-Xylulose 5-phosphate. Reaction R01067 (BWR18_05465), as in step 8 of reaction sequence 2.
(8) D-Erythrose 4-phosphate + Glycerone phosphate => Sedoheptulose 1,7-bisphosphate. Sedoheptulose 1,7-bisphosphate <=> Glycerone phosphate + D-Erythrose 4-phosphate (R01829, EC 4.1.2.13). Catalysed by fructose-bisphosphate aldolase, class I: BWR18_06695; fructose-bisphosphate aldolase, class II: BWR18_02905.
(9) From the product of step 7: D-Erythrose 4-phosphate + D-Fructose 6-phosphate <=> Sedoheptulose 7-phosphate + D-Glyceraldehyde 3-phosphate. Reaction R08575 (BWR18_10825), as in step 7 of reaction sequence 2.
(10) From the product of step 8: Sedoheptulose 1,7-bisphosphate => Sedoheptulose 7-phosphate. Sedoheptulose 1,7-bisphosphate + H2O <=> Sedoheptulose 7-phosphate + Orthophosphate (R01845, EC 3.1.3.11, 3.1.3.37). Catalysed by fructose-1,6-bisphosphatase II / sedoheptulose-1,7-bisphosphatase: BWR18_09635.
(11) Sedoheptulose 7-phosphate + D-Glyceraldehyde 3-phosphate <=> D-Ribose 5-phosphate + D-Xylulose 5-phosphate. Reaction R01641 (BWR18_05465), as in step 6 of reaction sequence 2.
(12) D-Ribose 5-phosphate <=> D-Ribulose 5-phosphate. Reaction R01056 (BWR18_04770, BWR18_14935), as in step 5 of reaction sequence 2.
(13) From the product of step 11: D-Xylulose 5-phosphate <=> D-Ribulose 5-phosphate. Reaction R01529 (BWR18_00495), as in step 4 of reaction sequence 2.
(14) D-Ribulose 5-phosphate => D-Ribulose 1,5-bisphosphate. Reaction R01523. No gene is listed for this step.

[Reaction sequence 11 (genes listed for only part of it)]
(1) Acetyl-CoA => Malonyl-CoA. ATP + Acetyl-CoA + HCO3- <=> ADP + Orthophosphate + Malonyl-CoA (R00742, EC 6.4.1.2). Catalysed by acetyl-CoA carboxylase, biotin carboxylase subunit: BWR18_02485; acetyl-CoA carboxylase carboxyl transferase subunit alpha: BWR18_14570; acetyl-CoA carboxylase carboxyl transferase subunit beta: BWR18_17065; acetyl-CoA carboxylase biotin carboxyl carrier protein: BWR18_02490.
(2) Malonyl-CoA => 3-Oxopropanoate. Reaction R00740. No gene is listed for this step.
(3) 3-Oxopropanoate => 3-Hydroxypropanoate. Reaction R09289. No gene is listed for this step.
(4) 3-Hydroxypropanoate => 3-Hydroxypropionyl-CoA. Reaction R09286. No gene is listed for this step.
(5) 3-Hydroxypropionyl-CoA => Propenoyl-CoA. 3-Hydroxypropionyl-CoA <=> Propenoyl-CoA + H2O (R03045, EC 4.2.1.17). Catalysed by 3-hydroxyacyl-CoA dehydrogenase / enoyl-CoA hydratase / 3-hydroxybutyryl-CoA epimerase: BWR18_03145.
(6) Propenoyl-CoA => Propanoyl-CoA. Reaction R00919. No gene is listed for this step.
(7) Propanoyl-CoA => (S)-Methylmalonyl-CoA. Reaction R01859 (BWR18_04220, BWR18_04185), as in step 12 of reaction sequence 1.
(8) (S)-Methylmalonyl-CoA => (R)-Methylmalonyl-CoA. Reaction R02765 (BWR18_18665), as in step 13 of reaction sequence 1.
(9) (R)-Methylmalonyl-CoA => Succinyl-CoA. Reaction R00833 (BWR18_04240), as in step 14 of reaction sequence 1.
(10) Succinyl-CoA <=> Succinate. Reaction R00406. No gene is listed for this step.
(11) Succinate <=> Fumarate. Quinone + Succinate <=> Hydroquinone + Fumarate (R02164, EC 1.3.5.1). Catalysed by succinate dehydrogenase flavoprotein subunit: BWR18_01065; succinate dehydrogenase iron-sulfur subunit: BWR18_01080; succinate dehydrogenase cytochrome b subunit: BWR18_01055; succinate dehydrogenase membrane anchor subunit: BWR18_01060; succinate dehydrogenase flavoprotein subunit: BWR18_17180; succinate dehydrogenase iron-sulfur subunit: BWR18_17195; succinate dehydrogenase subunit C: BWR18_17190; succinate dehydrogenase subunit D: BWR18_17185.
(12) Fumarate <=> (S)-Malate. (S)-Malate <=> Fumarate + H2O (R01082, EC 4.2.1.2). Catalysed by fumarate hydratase, class II: BWR18_06710.
(13) (S)-Malate <=> L-Malyl-CoA. Reaction R00406. No gene is listed for this step.
(14) L-Malyl-CoA <=> Acetyl-CoA + Glyoxylate. Reaction R00473 (BWR18_14535), as in step 10 of reaction sequence 1.
(15) From the product of step 6: Propanoyl-CoA <=> L-erythro-3-Methylmalyl-CoA. Reaction R00934 (BWR18_14535), as in step 9 of reaction sequence 1.
(16) L-erythro-3-Methylmalyl-CoA <=> 2-Methylfumaryl-CoA. Reaction R05076 (BWR18_01040), as in step 8 of reaction sequence 1.
(17) 2-Methylfumaryl-CoA => 3-Methylfumaryl-CoA. Reaction R09283. No gene is listed for this step.
(18) 3-Methylfumaryl-CoA => (3S)-Citramalyl-CoA. Reaction R09282. No gene is listed for this step.
(19) (3S)-Citramalyl-CoA <=> Acetyl-CoA + Pyruvate (R00237, EC 4.1.3.25). Catalysed by malyl-CoA/(S)-citramalyl-CoA lyase: BWR18_14535.

[Reaction sequence 12 (genes listed for only part of it)]
(1) Acetyl-CoA + Oxaloacetate <=> Citrate. Reaction R00351 (BWR18_08335), as in step 1 of reaction sequence 6.
(2) Citrate => Isocitrate. Reaction R01325 (BWR18_02180), as in step 2 of reaction sequence 6. Then: Reaction R01900 (BWR18_02180), as in step 2 of reaction sequence 6. Alternatively: Reaction R01324 (BWR18_02180), as in step 2 of reaction sequence 6.
(3) Isocitrate => 2-Oxoglutarate. Reaction R01899 (BWR18_06895, BWR18_07470), as in step 3 of reaction sequence 6. Then: Reaction R00268 (BWR18_06895, BWR18_07470), as in step 3 of reaction sequence 6. Alternatively: Reaction R00267 (BWR18_06895, BWR18_07470), as in step 3 of reaction sequence 6.
(4) 2-Oxoglutarate + Enzyme N6-(lipoyl)lysine => [Dihydrolipoyllysine-residue succinyltransferase] S-succinyldihydrolipoyllysine. Reaction R00621 then R03316 or R01700. No gene is listed for this step.
(5) [Dihydrolipoyllysine-residue succinyltransferase] S-succinyldihydrolipoyllysine => Succinyl-CoA + Enzyme N6-(dihydrolipoyl)lysine. Succinyl-CoA + Enzyme N6-(dihydrolipoyl)lysine <=> CoA + [Dihydrolipoyllysine-residue succinyltransferase] S-succinyldihydrolipoyllysine (R02570, EC 2.3.1.61). Catalysed by 2-oxoglutarate dehydrogenase E2 component (dihydrolipoamide succinyltransferase): BWR18_00955.
(6) Enzyme N6-(dihydrolipoyl)lysine => Enzyme N6-(lipoyl)lysine. Enzyme N6-(dihydrolipoyl)lysine + NAD+ <=> Enzyme N6-(lipoyl)lysine + NADH + H+ (R07618, EC 1.8.1.4). Catalysed by dihydrolipoyl dehydrogenase: BWR18_00930, BWR18_05370.
(7) Succinyl-CoA <=> Succinate. ATP + Succinate + CoA <=> ADP + Orthophosphate + Succinyl-CoA (R00405, EC 6.2.1.5). Catalysed by succinyl-CoA synthetase alpha subunit: BWR18_00970; succinyl-CoA synthetase beta subunit: BWR18_00990.
(8) Succinate <=> Fumarate. Reaction R02164 (BWR18_01065, BWR18_01080, BWR18_01055, BWR18_01060, BWR18_17180, BWR18_17195, BWR18_17190, BWR18_17185), as in step 11 of reaction sequence 11.
(9) Fumarate <=> (S)-Malate. Reaction R01082 (BWR18_06710), as in step 12 of reaction sequence 11.
(10) (S)-Malate <=> Oxaloacetate. (S)-Malate + NAD+ <=> Oxaloacetate + NADH + H+ (R00342, EC 1.1.1.37). Catalysed by malate dehydrogenase: BWR18_01005.

[Reaction sequence 13 (genes listed for only part of it)]
(1) Glycine => L-Serine. 5,10-Methylenetetrahydrofolate + Glycine + H2O <=> Tetrahydrofolate + L-Serine (R00945, EC 2.1.2.1). Catalysed by glycine hydroxymethyltransferase: glyA (BWR18_03015).
(2) L-Serine => Hydroxypyruvate. L-Serine + Glyoxylate <=> Hydroxypyruvate + Glycine (R00588, EC 2.6.1.45). Catalysed by alanine-glyoxylate transaminase / serine-glyoxylate transaminase / serine-pyruvate transaminase: BWR18_09895, BWR18_19285, BWR18_19330.
(3) Hydroxypyruvate => D-Glycerate. Reaction R01388. No gene is listed for this step.
(4) D-Glycerate => 2-Phospho-D-glycerate. D-Glycerate + ATP <=> 2-Phospho-D-glycerate + ADP (R08572, EC 2.7.1.165). Catalysed by glycerate 2-kinase: BWR18_03865.
(5) 2-Phospho-D-glycerate <=> Phosphoenolpyruvate. Reaction R00658 (BWR18_06220), as in step 5 of reaction sequence 3.
(6) Phosphoenolpyruvate => Oxaloacetate. Reaction R00345. No gene is listed for this step.
(7) Oxaloacetate <=> (S)-Malate. Reaction R00342 (BWR18_01005), as in step 10 of reaction sequence 12.
(8) (S)-Malate => L-Malyl-CoA. Reaction R01256. No gene is listed for this step.
(9) L-Malyl-CoA <=> Glyoxylate. Reaction R00473 (BWR18_14535), as in step 10 of reaction sequence 1.
(10) Glyoxylate => Glycine. Reaction R00588 (BWR18_09895, BWR18_19285, BWR18_19330), as in step 2 of reaction sequence 13.

[Reaction sequence 14 (genes listed for only part of it)]
(1) Glycine + Lipoylprotein => [Protein]-S8-aminomethyldihydrolipoyllysine + CO2. Reaction R03425. No gene is listed for this step.
(2) [Protein]-S8-aminomethyldihydrolipoyllysine + Tetrahydrofolate <=> Dihydrolipoylprotein + 5,10-Methylenetetrahydrofolate + Ammonia (R04125, EC 2.1.2.10). Catalysed by glycine cleavage system T protein (aminomethyltransferase): BWR18_13275.
(3) Dihydrolipoylprotein => Lipoylprotein. Dihydrolipoylprotein + NAD+ <=> Lipoylprotein + NADH + H+ (R03815, EC 1.8.1.4). Catalysed by dihydrolipoyl dehydrogenase: BWR18_00930, BWR18_05370.
(4) From the substrate of step 2: Glycine + Tetrahydrofolate => Ammonia + 5,10-Methylenetetrahydrofolate. Glycine + Tetrahydrofolate + NAD+ <=> 5,10-Methylenetetrahydrofolate + Ammonia + CO2 + NADH + H+ (R01221, EC 1.4.1.27). Catalysed by dihydrolipoyl dehydrogenase: BWR18_00930, BWR18_05370; glycine cleavage system T protein (aminomethyltransferase): BWR18_13275.

[Further reactions]
* Crotonoyl-CoA <=> (S)-3-Hydroxybutanoyl-CoA. (S)-3-Hydroxybutanoyl-CoA <=> Crotonoyl-CoA + H2O (R03026, EC 4.2.1.150, 4.2.1.17). Catalysed by short-chain-enoyl-CoA hydratase: BWR18_16295; 3-hydroxyacyl-CoA dehydrogenase / enoyl-CoA hydratase / 3-hydroxybutyryl-CoA epimerase: BWR18_03145.
* (S)-3-Hydroxybutanoyl-CoA <=> Acetoacetyl-CoA. (S)-3-Hydroxybutanoyl-CoA + NAD+ <=> Acetoacetyl-CoA + NADH + H+ (R01975, EC 1.1.1.35). Catalysed by 3-hydroxyacyl-CoA dehydrogenase / enoyl-CoA hydratase / 3-hydroxybutyryl-CoA epimerase: BWR18_03145; 3-hydroxyacyl-CoA dehydrogenase: BWR18_00470.
* Pyruvate => Oxaloacetate. ATP + Pyruvate + HCO3- <=> ADP + Orthophosphate + Oxaloacetate (R00344, EC 6.4.1.1). Catalysed by pyruvate carboxylase: BWR18_09320.
* alpha-D-Glucose => alpha-D-Glucose 6-phosphate. ATP + alpha-D-Glucose <=> ADP + alpha-D-Glucose 6-phosphate (R01786, EC 2.7.1.2). Catalysed by glucokinase: BWR18_00540.
* Glyoxylate + L-Glutamate => 2-Oxoglutarate + Glycine. Glycine + 2-Oxoglutarate <=> Glyoxylate + L-Glutamate (R00372, EC 2.6.1.44). Catalysed by alanine-glyoxylate transaminase / serine-glyoxylate transaminase / serine-pyruvate transaminase: BWR18_09895, BWR18_19285, BWR18_19330.
* Glyoxylate => Glycine. L-Alanine + Glyoxylate <=> Pyruvate + Glycine (R00369, EC 2.6.1.44). Catalysed by alanine-glyoxylate transaminase / serine-glyoxylate transaminase / serine-pyruvate transaminase: BWR18_09895, BWR18_19285, BWR18_19330.
* Acetate => Acetyl-CoA. ATP + Acetate + CoA <=> AMP + Diphosphate + Acetyl-CoA (R00235, EC 6.2.1.1). Catalysed by acetyl-CoA synthetase: BWR18_01910, BWR18_08840.
* Formate + Tetrahydrofolate => 10-Formyltetrahydrofolate. Tetrahydrofolate + Formate + ATP <=> ADP + Orthophosphate + 10-Formyltetrahydrofolate (R00943, EC 6.3.4.3). Catalysed by formate--tetrahydrofolate ligase: BWR18_10695.
* 10-Formyltetrahydrofolate => 5,10-Methenyltetrahydrofolate. 5,10-Methenyltetrahydrofolate + H2O <=> 10-Formyltetrahydrofolate + H+ (R01655, EC 3.5.4.9). Catalysed by methylenetetrahydrofolate dehydrogenase (NADP+) / methenyltetrahydrofolate cyclohydrolase: BWR18_10685.
* 5,10-Methenyltetrahydrofolate => 5,10-Methylenetetrahydrofolate. 5,10-Methylenetetrahydrofolate + NADP+ <=> 5,10-Methenyltetrahydrofolate + NADPH (R01220, EC 1.5.1.5). Catalysed by methylenetetrahydrofolate dehydrogenase (NADP+) / methenyltetrahydrofolate cyclohydrolase: BWR18_10685.
* 5,10-Methylenetetrahydrofolate => 5-Methyltetrahydrofolate. 5-Methyltetrahydrofolate + NAD+ <=> 5,10-Methylenetetrahydrofolate + NADH + H+ (R07168, EC 1.5.1.54). Catalysed by methylenetetrahydrofolate reductase (NADH): BWR18_06970, metF (BWR18_09840).
* 3-Oxopropanoate => Acetyl-CoA. 3-Oxopropanoate + CoA + NAD+ <=> Acetyl-CoA + CO2 + NADH + H+ (R00705, EC 1.2.1.18, 1.2.1.27). Catalysed by malonate-semialdehyde dehydrogenase (acetylating) / methylmalonate-semialdehyde dehydrogenase: BWR18_05420.
* 3-Oxopropanoate => Acetyl-CoA. 3-Oxopropanoate + CoA + NADP+ <=> Acetyl-CoA + CO2 + NADPH + H+ (R00706, EC 1.2.1.18). Catalysed by malonate-semialdehyde dehydrogenase (acetylating) / methylmalonate-semialdehyde dehydrogenase: BWR18_05420.
* Trimethylamine => 2-(Methylthio)ethanesulfonate. Trimethylamine + Coenzyme M <=> 2-(Methylthio)ethanesulfonate + Dimethylamine (R09124, EC 2.1.1.250). Catalysed by trimethylamine---corrinoid protein Co-methyltransferase: BWR18_07860, BWR18_08215, BWR18_09660, BWR18_11960, BWR18_14150, BWR18_15295.
* 2-Dehydro-3-deoxy-D-gluconate => 2-Dehydro-3-deoxy-6-phospho-D-gluconate. ATP + 2-Dehydro-3-deoxy-D-gluconate <=> ADP + 2-Dehydro-3-deoxy-6-phospho-D-gluconate (R01541, EC 2.7.1.45). Catalysed by 2-dehydro-3-deoxygluconokinase: BWR18_15530.
* Oxaloacetate => Phosphoenolpyruvate. ATP + Oxaloacetate <=> ADP + Phosphoenolpyruvate + CO2 (R00341, EC 4.1.1.49). Catalysed by phosphoenolpyruvate carboxykinase (ATP): BWR18_13565.
* D-Ribose 5-phosphate <=> 5-Phospho-alpha-D-ribose 1-diphosphate. ATP + D-Ribose 5-phosphate <=> AMP + 5-Phospho-alpha-D-ribose 1-diphosphate (R01049, EC 2.7.6.1). Catalysed by ribose-phosphate pyrophosphokinase: BWR18_11580.
* 2-Oxoglutarate <=> L-Glutamate. L-Glutamate + NADP+ + H2O <=> 2-Oxoglutarate + Ammonia + NADPH + H+ (R00248, EC 1.4.1.3). Catalysed by glutamate dehydrogenase (NAD(P)+): BWR18_12210.
* (S)-Malate <=> Acetyl-CoA + Glyoxylate. (S)-Malate + CoA <=> Acetyl-CoA + H2O + Glyoxylate (R00472, EC 2.3.3.9). Catalysed by malate synthase: BWR18_09000.
* Pyruvate => Acetyl-CoA. Pyruvate + CoA + NAD+ <=> Acetyl-CoA + CO2 + NADH + H+ (R00209, EC 1.2.1.104). Catalysed by pyruvate dehydrogenase E1 component subunit alpha: BWR18_05290; pyruvate dehydrogenase E1 component subunit beta: BWR18_05285; dihydrolipoyl dehydrogenase: BWR18_00930, BWR18_05370; pyruvate dehydrogenase E2 component (dihydrolipoyllysine-residue acetyltransferase): BWR18_05280.
* (S)-3-Hydroxybutanoyl-CoA <=> Acetoacetyl-CoA. (S)-3-Hydroxybutanoyl-CoA + NADP+ <=> Acetoacetyl-CoA + NADPH + H+ (R01976, EC 1.1.1.157). Catalysed by 3-hydroxybutyryl-CoA dehydrogenase: BWR18_13525.
* 2-Oxoglutarate => Succinyl-CoA. 2-Oxoglutarate + CoA + NAD+ <=> Succinyl-CoA + CO2 + NADH + H+ (R08549, EC 1.2.1.105). Catalysed by dihydrolipoyl dehydrogenase: BWR18_00930, BWR18_05370; 2-oxoglutarate dehydrogenase E2 component (dihydrolipoamide succinyltransferase): BWR18_00955.
* alpha-D-Glucose 6-phosphate <=> beta-D-Fructose 6-phosphate (R02740, EC 5.3.1.9). Catalysed by glucose-6-phosphate isomerase: BWR18_07565.
* L-Serine => Ammonia + Pyruvate. L-Serine <=> Pyruvate + Ammonia (R00220, EC 4.3.1.17, 4.3.1.19). Catalysed by L-serine dehydratase: BWR18_04755; threonine dehydratase: BWR18_03370, BWR18_15130, BWR18_16645.
* Ammonia => Carbamoyl phosphate. ATP + Ammonia + HCO3- <=> ADP + Carbamoyl phosphate + H2O (R00150, EC 2.7.2.2). Catalysed by carbamate kinase: BWR18_19525.
* Formate => CO2. Formate + NAD+ <=> H+ + CO2 + NADH (R00519, EC 1.17.1.9). Catalysed by formate dehydrogenase major subunit: BWR18_18260, BWR18_20625; formate dehydrogenase iron-sulfur subunit: BWR18_20620; formate dehydrogenase beta subunit: BWR18_04845.
* D-Gluconic acid => 6-Phospho-D-gluconate. ATP + D-Gluconic acid <=> ADP + 6-Phospho-D-gluconate (R01737, EC 2.7.1.12). Catalysed by gluconokinase: BWR18_20005.
* Formaldehyde => Formate. S-Formylglutathione + H2O <=> Formate + Glutathione (R00527, EC 3.1.2.12). Catalysed by S-formylglutathione hydrolase: BWR18_17110.
* Formaldehyde => Formate. S-(Hydroxymethyl)glutathione + NAD+ <=> S-Formylglutathione + NADH + H+ (R06983, EC 1.1.1.284). Catalysed by S-(hydroxymethyl)glutathione dehydrogenase / alcohol dehydrogenase: BWR18_11075.
* Formamide => Formate + Ammonia. Formamide + H2O <=> Formate + Ammonia (R00524, EC 3.5.1.49). Catalysed by formamidase: BWR18_18735.
* D-Glucono-1,5-lactone => D-Gluconic acid. D-Glucono-1,5-lactone + H2O <=> D-Gluconic acid (R01519, EC 3.1.1.17). Catalysed by gluconolactonase: BWR18_19910.

The pathway described above: Carbon metabolism - Tateyamaria omphalii
KEGG pathway tom01200
Class: Pathway map

[Modules complete in this genome]
* Serine biosynthesis, glycerate-3P => serine (M00020)
* Cysteine biosynthesis, serine => cysteine (M00021)
* Citrate cycle, first carbon oxidation, oxaloacetate => 2-oxoglutarate (M00010)
* Glycolysis, core module involving three-carbon compounds (M00002)
* Pentose phosphate pathway (Pentose phosphate cycle) (M00004)
* PRPP biosynthesis, ribose-5P => PRPP (M00005)
* Pentose phosphate pathway, oxidative phase, glucose-6P => ribulose-5P (M00006)
* Pentose phosphate pathway, non-oxidative phase, fructose-6P => ribose-5P (M00007)
* Entner-Doudoroff pathway, glucose-6P => glyceraldehyde-3P + pyruvate (M00008)
* Ethylmalonyl pathway (M00373)
* Propanoyl-CoA metabolism, propanoyl-CoA => succinyl-CoA (M00741)
* Phosphate acetyltransferase-acetate kinase pathway, acetyl-CoA => acetate (M00579)
* Pyruvate oxidation, pyruvate => acetyl-CoA (M00307)
* CAM (Crassulacean acid metabolism), light (M00169)
